Path2Models BMID000000141150: Novobiocin biosynthesis
Organism: Candidatus Nitrospira defluvii
2 reactions and 4 genes.
The model assigns no subsystems; reactions are grouped by the KEGG pathway of their KEGG reaction, so a group may be only a fragment of its pathway. Arrows are two-way because the pipeline did not curate directions.

reaction | equation | compartment | EC | gene rule | PMID
L-tyrosine:2-oxoglutarate aminotransferase | 2-oxoglutarate + L-tyrosine zwitterion ⇌ 3-(4-hydroxyphenyl)pyruvate + L-glutamate | intracellular | 2.6.1.1, 2.6.1.5, 2.6.1.57, 2.6.1.9 | NIDE2567 or NIDE0420 | -
Prephenate:NAD+ oxidoreductase(decarboxylating) | prephenate + NAD(+) ⇌ NADH(2-) + CO(2) + 3-(4-hydroxyphenyl)pyruvate | intracellular | 1.3.1.12, 1.3.1.43, 1.3.1.52 | NIDE0422 or MetaCyc_GI4U_419_MONOMER | -

Genes: NIDE2567, NIDE0420, NIDE0422, MetaCyc_GI4U_419_MONOMER